One subsystem of Lactobacillus rhamnosus strain Lr108 (Tjmoutinho/Lactobacillus), a genome-scale metabolic model of Lacticaseibacillus rhamnosus: 111 reactions and 106 genes (part 1 of 2).
The model file names no subsystems; reactions are grouped by the subsystem or pathway that their identifiers have in BiGG, VMH, KEGG or MetaCyc, so a group may be only a fragment of its pathway.

reaction | equation | compartment | EC | gene rule | PMID
hydrogenase (ubiquinone-8: 2 protons) | 2 H+ [cytosol] + H2 [cytosol] + Ubiquinone-8 [cytosol] → 2 H+ [extracellular] + Ubiquinol-8 [cytosol] | several | 1.18.99.1 | 47715__SBML_DOT^SBML_DOT__peg_._108 or 47715__SBML_DOT^SBML_DOT__peg_._109 or 47715__SBML_DOT^SBML_DOT__peg_._84 | -
L-methionine R-oxide transport via ABC system | H2O [cytosol] + ATP [cytosol] + L-methionine R-oxide [extracellular] → ADP [cytosol] + Phosphate [cytosol] + H+ [cytosol] + L-methionine R-oxide [cytosol] | several | - | (47715__SBML_DOT^SBML_DOT__peg_._193 or 47715__SBML_DOT^SBML_DOT__peg_._1943 or 47715__SBML_DOT^SBML_DOT__peg_._2127) and 47715__SBML_DOT^SBML_DOT__peg_._1941 | -
Lead (Pb+2) ABC transporter | H2O [cytosol] + ATP [cytosol] + Pb [cytosol] → ADP [cytosol] + Phosphate [cytosol] + H+ [cytosol] + Pb [extracellular] | several | - | 47715__SBML_DOT^SBML_DOT__peg_._2595 or 47715__SBML_DOT^SBML_DOT__peg_._472 or 47715__SBML_DOT^SBML_DOT__peg_._509 | -
glycine transport in/out via proton symport | Glycine [extracellular] + H+ [extracellular] ⇌ Glycine [cytosol] + H+ [cytosol] | several | 2.A.3.1.- | 47715__SBML_DOT^SBML_DOT__peg_._2178 | -
oligopeptide-transporting ATPase | H2O [cytosol] + ATP [cytosol] + L-alanylglycine [extracellular] → ADP [cytosol] + Phosphate [cytosol] + H+ [cytosol] + L-alanylglycine [cytosol] | several | 3.6.3.23, 3.A.1.5.- | (47715__SBML_DOT^SBML_DOT__peg_._2751 or 47715__SBML_DOT^SBML_DOT__peg_._618 or 47715__SBML_DOT^SBML_DOT__peg_._901) or (47715__SBML_DOT^SBML_DOT__peg_._2754 or 47715__SBML_DOT^SBML_DOT__peg_._616 or 47715__SBML_DOT^SBML_DOT__peg_._903) or (47715__SBML_DOT^SBML_DOT__peg_._2752 or 47715__SBML_DOT^SBML_DOT__peg_._619 or 47715__SBML_DOT^SBML_DOT__peg_._902) or (47715__SBML_DOT^SBML_DOT__peg_._1358 or 47715__SBML_DOT^SBML_DOT__peg_._2249 or 47715__SBML_DOT^SBML_DOT__peg_._2659 or 47715__SBML_DOT^SBML_DOT__peg_._614 or 47715__SBML_DOT^SBML_DOT__peg_._804 or 47715__SBML_DOT^SBML_DOT__peg_._805 or 47715__SBML_DOT^SBML_DOT__peg_._905 or 47715__SBML_DOT^SBML_DOT__peg_._906) | -
Dipeptide transport via ABC system (ala-thr) | H2O [cytosol] + ATP [cytosol] + ala-L-Thr-L [extracellular] → ADP [cytosol] + Phosphate [cytosol] + H+ [cytosol] + ala-L-Thr-L [cytosol] | several | 3.A.1.5.- | (47715__SBML_DOT^SBML_DOT__peg_._2751 or 47715__SBML_DOT^SBML_DOT__peg_._618 or 47715__SBML_DOT^SBML_DOT__peg_._901) or (47715__SBML_DOT^SBML_DOT__peg_._2754 or 47715__SBML_DOT^SBML_DOT__peg_._616 or 47715__SBML_DOT^SBML_DOT__peg_._903) or (47715__SBML_DOT^SBML_DOT__peg_._2752 or 47715__SBML_DOT^SBML_DOT__peg_._619 or 47715__SBML_DOT^SBML_DOT__peg_._902) or (47715__SBML_DOT^SBML_DOT__peg_._1358 or 47715__SBML_DOT^SBML_DOT__peg_._2249 or 47715__SBML_DOT^SBML_DOT__peg_._2659 or 47715__SBML_DOT^SBML_DOT__peg_._614 or 47715__SBML_DOT^SBML_DOT__peg_._804 or 47715__SBML_DOT^SBML_DOT__peg_._805 or 47715__SBML_DOT^SBML_DOT__peg_._905 or 47715__SBML_DOT^SBML_DOT__peg_._906) | -
Dipeptide transport via ABC system (ala-glu) | H2O [cytosol] + ATP [cytosol] + ala-L-glu-L [extracellular] → ADP [cytosol] + Phosphate [cytosol] + H+ [cytosol] + ala-L-glu-L [cytosol] | several | 3.A.1.5.- | (47715__SBML_DOT^SBML_DOT__peg_._2751 or 47715__SBML_DOT^SBML_DOT__peg_._618 or 47715__SBML_DOT^SBML_DOT__peg_._901) or (47715__SBML_DOT^SBML_DOT__peg_._2754 or 47715__SBML_DOT^SBML_DOT__peg_._616 or 47715__SBML_DOT^SBML_DOT__peg_._903) or (47715__SBML_DOT^SBML_DOT__peg_._2752 or 47715__SBML_DOT^SBML_DOT__peg_._619 or 47715__SBML_DOT^SBML_DOT__peg_._902) or (47715__SBML_DOT^SBML_DOT__peg_._1358 or 47715__SBML_DOT^SBML_DOT__peg_._2249 or 47715__SBML_DOT^SBML_DOT__peg_._2659 or 47715__SBML_DOT^SBML_DOT__peg_._614 or 47715__SBML_DOT^SBML_DOT__peg_._804 or 47715__SBML_DOT^SBML_DOT__peg_._805 or 47715__SBML_DOT^SBML_DOT__peg_._905 or 47715__SBML_DOT^SBML_DOT__peg_._906) | -
salicin transport via PEP:Pyr PTS | Phosphoenolpyruvate [cytosol] + Salicin [extracellular] ⇌ Pyruvate [cytosol] + Salicin-6P [cytosol] | several | - | (47715__SBML_DOT^SBML_DOT__peg_._1438 or 47715__SBML_DOT^SBML_DOT__peg_._1505 or 47715__SBML_DOT^SBML_DOT__peg_._240) and (47715__SBML_DOT^SBML_DOT__peg_._1438 or 47715__SBML_DOT^SBML_DOT__peg_._1505 or 47715__SBML_DOT^SBML_DOT__peg_._240) and (47715__SBML_DOT^SBML_DOT__peg_._1438 or 47715__SBML_DOT^SBML_DOT__peg_._1505 or 47715__SBML_DOT^SBML_DOT__peg_._240) and (47715__SBML_DOT^SBML_DOT__peg_._2211 or 47715__SBML_DOT^SBML_DOT__peg_._2220) | -
D-glucosamine transport via PEP:Pyr PTS | Phosphoenolpyruvate [cytosol] + GLUM [extracellular] ⇌ Pyruvate [cytosol] + D-Glucosamine phosphate [cytosol] | several | - | 47715__SBML_DOT^SBML_DOT__peg_._2211 or 47715__SBML_DOT^SBML_DOT__peg_._2220 | -
D-fructose transport via PEP:Pyr PTS | Phosphoenolpyruvate [cytosol] + D-Fructose [extracellular] ⇌ Pyruvate [cytosol] + D-fructose-1-phosphate [cytosol] | several | - | (47715__SBML_DOT^SBML_DOT__peg_._2211 or 47715__SBML_DOT^SBML_DOT__peg_._2220) and (47715__SBML_DOT^SBML_DOT__peg_._2331 or 47715__SBML_DOT^SBML_DOT__peg_._674) and (47715__SBML_DOT^SBML_DOT__peg_._2331 or 47715__SBML_DOT^SBML_DOT__peg_._674) and 47715__SBML_DOT^SBML_DOT__peg_._674 | -
mannitol transport via PEP:Pyr PTS | Phosphoenolpyruvate [cytosol] + D-Mannitol [extracellular] ⇌ Pyruvate [cytosol] + D-mannitol-1-phosphate [cytosol] | several | - | (47715__SBML_DOT^SBML_DOT__peg_._2211 or 47715__SBML_DOT^SBML_DOT__peg_._2220) and 47715__SBML_DOT^SBML_DOT__peg_._210 and 47715__SBML_DOT^SBML_DOT__peg_._210 and 47715__SBML_DOT^SBML_DOT__peg_._212 | -
maltose transport via PEP:Pyr PTS | Phosphoenolpyruvate [cytosol] + Maltose [extracellular] ⇌ Pyruvate [cytosol] + maltose-6-phosphate [cytosol] | several | - | 47715__SBML_DOT^SBML_DOT__peg_._2211 or 47715__SBML_DOT^SBML_DOT__peg_._2220 | -
sucrose transport via PEP:Pyr PTS | Phosphoenolpyruvate [cytosol] + Sucrose [extracellular] ⇌ Pyruvate [cytosol] + 6-Phosphosucrose [cytosol] | several | - | (47715__SBML_DOT^SBML_DOT__peg_._2211 or 47715__SBML_DOT^SBML_DOT__peg_._2220) and 47715__SBML_DOT^SBML_DOT__peg_._309 and 47715__SBML_DOT^SBML_DOT__peg_._309 | -
Galactitol transport via PEP:Pyr PTS | Phosphoenolpyruvate [cytosol] + Dulcose [extracellular] ⇌ Pyruvate [cytosol] + Galactitol 1-phosphate [cytosol] | several | - | (47715__SBML_DOT^SBML_DOT__peg_._2211 or 47715__SBML_DOT^SBML_DOT__peg_._2220) and 47715__SBML_DOT^SBML_DOT__peg_._1196 and 47715__SBML_DOT^SBML_DOT__peg_._2233 | -
N-Acetyl-D-glucosamine transport via PEP:Pyr PTS | Phosphoenolpyruvate [cytosol] + N-Acetyl-D-glucosamine [extracellular] ⇌ Pyruvate [cytosol] + N-Acetyl-D-glucosamine 6-phosphate [cytosol] | several | - | 47715__SBML_DOT^SBML_DOT__peg_._2211 or 47715__SBML_DOT^SBML_DOT__peg_._2220 | -
arbutin transport via PEP:Pyr PTS | Phosphoenolpyruvate [cytosol] + Ursin [extracellular] ⇌ Pyruvate [cytosol] + Arbutin-6P [cytosol] | several | - | (47715__SBML_DOT^SBML_DOT__peg_._1438 or 47715__SBML_DOT^SBML_DOT__peg_._1505 or 47715__SBML_DOT^SBML_DOT__peg_._240) and (47715__SBML_DOT^SBML_DOT__peg_._1438 or 47715__SBML_DOT^SBML_DOT__peg_._1505 or 47715__SBML_DOT^SBML_DOT__peg_._240) and (47715__SBML_DOT^SBML_DOT__peg_._1438 or 47715__SBML_DOT^SBML_DOT__peg_._1505 or 47715__SBML_DOT^SBML_DOT__peg_._240) and (47715__SBML_DOT^SBML_DOT__peg_._2211 or 47715__SBML_DOT^SBML_DOT__peg_._2220) | -
Lactose transport via PEP:Pyr PTS | Phosphoenolpyruvate [cytosol] + LACT [extracellular] ⇌ Pyruvate [cytosol] + Lactose-6-phosphate [cytosol] | several | - | 47715__SBML_DOT^SBML_DOT__peg_._571 or 47715__SBML_DOT^SBML_DOT__peg_._569 or 47715__SBML_DOT^SBML_DOT__peg_._571 | -
D-sorbitol transport via PEP:Pyr PTS | Phosphoenolpyruvate [cytosol] + Sorbitol [extracellular] ⇌ Pyruvate [cytosol] + Sorbitol 6-phosphate [cytosol] | several | - | (47715__SBML_DOT^SBML_DOT__peg_._2211 or 47715__SBML_DOT^SBML_DOT__peg_._2220) and 47715__SBML_DOT^SBML_DOT__peg_._1232 and 47715__SBML_DOT^SBML_DOT__peg_._1234 | -
D-mannose transport via PEP:Pyr PTS | Phosphoenolpyruvate [cytosol] + D-Mannose [extracellular] ⇌ Pyruvate [cytosol] + D-mannose-6-phosphate [cytosol] | several | - | 47715__SBML_DOT^SBML_DOT__peg_._1391 or ((47715__SBML_DOT^SBML_DOT__peg_._2211 or 47715__SBML_DOT^SBML_DOT__peg_._2220) and 47715__SBML_DOT^SBML_DOT__peg_._1392 and 47715__SBML_DOT^SBML_DOT__peg_._1393 and 47715__SBML_DOT^SBML_DOT__peg_._1393) | -
D-glucose transport via PEP:Pyr PTS | D-Glucose [extracellular] + Phosphoenolpyruvate [cytosol] ⇌ Pyruvate [cytosol] + D-glucose-6-phosphate [cytosol] | several | - | 47715__SBML_DOT^SBML_DOT__peg_._2211 or 47715__SBML_DOT^SBML_DOT__peg_._2220 | -
trehalose transport via PEP:Pyr PTS | Phosphoenolpyruvate [cytosol] + TRHL [extracellular] ⇌ Pyruvate [cytosol] + Trehalose 6-phosphate [cytosol] | several | - | (47715__SBML_DOT^SBML_DOT__peg_._2211 or 47715__SBML_DOT^SBML_DOT__peg_._2220) and 47715__SBML_DOT^SBML_DOT__peg_._874 and 47715__SBML_DOT^SBML_DOT__peg_._874 | -
cellobiose transport via PEP:Pyr PTS | Phosphoenolpyruvate [cytosol] + CELB [extracellular] ⇌ Pyruvate [cytosol] + cellobiose 6-phoshate [cytosol] | several | - | ((47715__SBML_DOT^SBML_DOT__peg_._1378 or 47715__SBML_DOT^SBML_DOT__peg_._2397 or 47715__SBML_DOT^SBML_DOT__peg_._285) and (47715__SBML_DOT^SBML_DOT__peg_._1381 or 47715__SBML_DOT^SBML_DOT__peg_._2396 or 47715__SBML_DOT^SBML_DOT__peg_._913)) or (47715__SBML_DOT^SBML_DOT__peg_._1380 or 47715__SBML_DOT^SBML_DOT__peg_._2398 or 47715__SBML_DOT^SBML_DOT__peg_._43) | -
Cadmium-translocating P-type ATPase | H2O [cytosol] + ATP [cytosol] + Cd2+ [cytosol] → ADP [cytosol] + Phosphate [cytosol] + H+ [cytosol] + Cd2+ [extracellular] | several | 3.6.3.3, 3.6.3.46, 3.A.3.-.- | 47715__SBML_DOT^SBML_DOT__peg_._2595 or 47715__SBML_DOT^SBML_DOT__peg_._472 or 47715__SBML_DOT^SBML_DOT__peg_._509 | -
ATP phosphohydrolase (glycerol-3-phosphate-importing) | H2O [cytosol] + ATP [cytosol] + Glycerol-3-phosphate [extracellular] → ADP [cytosol] + Phosphate [cytosol] + H+ [cytosol] + Glycerol-3-phosphate [cytosol] | several | 3.6.3.20, 7.6.2.j | 47715__SBML_DOT^SBML_DOT__peg_._1180 or 47715__SBML_DOT^SBML_DOT__peg_._1182 or 47715__SBML_DOT^SBML_DOT__peg_._1181 | -
H2Ot5 | H2O [cytosol] → H2O [extracellular] | several | - | - | -
oligopeptide-transporting ATPase | H2O [cytosol] + ATP [cytosol] + Cys-Gly [extracellular] → ADP [cytosol] + Phosphate [cytosol] + H+ [cytosol] + Cys-Gly [cytosol] | several | 3.6.3.23, 3.A.1.5.- | (47715__SBML_DOT^SBML_DOT__peg_._2751 or 47715__SBML_DOT^SBML_DOT__peg_._618 or 47715__SBML_DOT^SBML_DOT__peg_._901) or (47715__SBML_DOT^SBML_DOT__peg_._2754 or 47715__SBML_DOT^SBML_DOT__peg_._616 or 47715__SBML_DOT^SBML_DOT__peg_._903) or (47715__SBML_DOT^SBML_DOT__peg_._2752 or 47715__SBML_DOT^SBML_DOT__peg_._619 or 47715__SBML_DOT^SBML_DOT__peg_._902) or (47715__SBML_DOT^SBML_DOT__peg_._1358 or 47715__SBML_DOT^SBML_DOT__peg_._2249 or 47715__SBML_DOT^SBML_DOT__peg_._2659 or 47715__SBML_DOT^SBML_DOT__peg_._614 or 47715__SBML_DOT^SBML_DOT__peg_._804 or 47715__SBML_DOT^SBML_DOT__peg_._805 or 47715__SBML_DOT^SBML_DOT__peg_._905 or 47715__SBML_DOT^SBML_DOT__peg_._906) | -
D-gluconate transport via proton symport, reversible | H+ [extracellular] + GLCN [extracellular] ⇌ H+ [cytosol] + GLCN [cytosol] | several | - | 47715__SBML_DOT^SBML_DOT__peg_._649 | -
Ammonia transport via diffusion | NH3 [extracellular] ⇌ NH3 [cytosol] | several | - | 47715__SBML_DOT^SBML_DOT__peg_._842 | -
hexanesulfonate transport via ABC system | H2O [cytosol] + ATP [cytosol] + hexanesulfonate [extracellular] → ADP [cytosol] + Phosphate [cytosol] + H+ [cytosol] + hexanesulfonate [cytosol] | several | - | 47715__SBML_DOT^SBML_DOT__peg_._2836 | -
iron (II) transport via ABC system | H2O [cytosol] + ATP [cytosol] + Fe2+ [extracellular] → ADP [cytosol] + Phosphate [cytosol] + H+ [cytosol] + Fe2+ [cytosol] | several | - | 47715__SBML_DOT^SBML_DOT__peg_._1600 | -
oligopeptide-transporting ATPase | H2O [cytosol] + ATP [cytosol] + Gly-Met [extracellular] → ADP [cytosol] + Phosphate [cytosol] + H+ [cytosol] + Gly-Met [cytosol] | several | 3.6.3.23, 3.A.1.5.- | (47715__SBML_DOT^SBML_DOT__peg_._2751 or 47715__SBML_DOT^SBML_DOT__peg_._618 or 47715__SBML_DOT^SBML_DOT__peg_._901) or (47715__SBML_DOT^SBML_DOT__peg_._2754 or 47715__SBML_DOT^SBML_DOT__peg_._616 or 47715__SBML_DOT^SBML_DOT__peg_._903) or (47715__SBML_DOT^SBML_DOT__peg_._2752 or 47715__SBML_DOT^SBML_DOT__peg_._619 or 47715__SBML_DOT^SBML_DOT__peg_._902) or (47715__SBML_DOT^SBML_DOT__peg_._1358 or 47715__SBML_DOT^SBML_DOT__peg_._2249 or 47715__SBML_DOT^SBML_DOT__peg_._2659 or 47715__SBML_DOT^SBML_DOT__peg_._614 or 47715__SBML_DOT^SBML_DOT__peg_._804 or 47715__SBML_DOT^SBML_DOT__peg_._805 or 47715__SBML_DOT^SBML_DOT__peg_._905 or 47715__SBML_DOT^SBML_DOT__peg_._906) | -
phosphate-transporting ATPase | H2O [cytosol] + ATP [cytosol] + Phosphate [extracellular] ⇌ ADP [cytosol] + 2 Phosphate [cytosol] + H+ [cytosol] | several | 3.6.3.27, 3.A.1.7.-, 7.3.2.1 | (47715__SBML_DOT^SBML_DOT__peg_._1167 or 47715__SBML_DOT^SBML_DOT__peg_._1829) and (47715__SBML_DOT^SBML_DOT__peg_._1832 or 47715__SBML_DOT^SBML_DOT__peg_._1833) and 47715__SBML_DOT^SBML_DOT__peg_._1830 and 47715__SBML_DOT^SBML_DOT__peg_._1831 | -
nonpolar-amino-acid-transporting ATPase | H2O [cytosol] + ATP [cytosol] + L-Methionine [extracellular] → ADP [cytosol] + Phosphate [cytosol] + L-Methionine [cytosol] + H+ [cytosol] | several | 3.6.3.22 | (47715__SBML_DOT^SBML_DOT__peg_._193 or 47715__SBML_DOT^SBML_DOT__peg_._1943 or 47715__SBML_DOT^SBML_DOT__peg_._2127) and 47715__SBML_DOT^SBML_DOT__peg_._1941 | -
cytochrome oxidase bo3 (ubiquinol-8: 2.5 protons) | 0.5 O2 [cytosol] + 2.5 H+ [cytosol] + Ubiquinol-8 [cytosol] → H2O [cytosol] + 2.5 H+ [extracellular] + Ubiquinone-8 [cytosol] | several | - | (47715__SBML_DOT^SBML_DOT__peg_._108 or 47715__SBML_DOT^SBML_DOT__peg_._109 or 47715__SBML_DOT^SBML_DOT__peg_._84) and (47715__SBML_DOT^SBML_DOT__peg_._108 or 47715__SBML_DOT^SBML_DOT__peg_._109 or 47715__SBML_DOT^SBML_DOT__peg_._85) | -
Choline ABC transport | H2O [cytosol] + ATP [cytosol] + Choline sulfate [extracellular] → ADP [cytosol] + Phosphate [cytosol] + H+ [cytosol] + Choline sulfate [cytosol] | several | - | 47715__SBML_DOT^SBML_DOT__peg_._510 | -
zinc transport via ABC system | H2O [cytosol] + ATP [cytosol] + Zn2+ [extracellular] → ADP [cytosol] + Phosphate [cytosol] + Zn2+ [cytosol] + H+ [cytosol] | several | 3.A.1.15.-, 7.2.2.s | 47715__SBML_DOT^SBML_DOT__peg_._647 | -
choline transport via ABC system | H2O [cytosol] + ATP [cytosol] + Choline [extracellular] → ADP [cytosol] + Phosphate [cytosol] + H+ [cytosol] + Choline [cytosol] | several | - | 47715__SBML_DOT^SBML_DOT__peg_._510 | -
oligopeptide-transporting ATPase | H2O [cytosol] + ATP [cytosol] + ala-L-asp-L [extracellular] → ADP [cytosol] + Phosphate [cytosol] + H+ [cytosol] + ala-L-asp-L [cytosol] | several | 3.6.3.23, 3.A.1.5.- | (47715__SBML_DOT^SBML_DOT__peg_._2751 or 47715__SBML_DOT^SBML_DOT__peg_._618 or 47715__SBML_DOT^SBML_DOT__peg_._901) or (47715__SBML_DOT^SBML_DOT__peg_._2754 or 47715__SBML_DOT^SBML_DOT__peg_._616 or 47715__SBML_DOT^SBML_DOT__peg_._903) or (47715__SBML_DOT^SBML_DOT__peg_._2752 or 47715__SBML_DOT^SBML_DOT__peg_._619 or 47715__SBML_DOT^SBML_DOT__peg_._902) or (47715__SBML_DOT^SBML_DOT__peg_._1358 or 47715__SBML_DOT^SBML_DOT__peg_._2249 or 47715__SBML_DOT^SBML_DOT__peg_._2659 or 47715__SBML_DOT^SBML_DOT__peg_._614 or 47715__SBML_DOT^SBML_DOT__peg_._804 or 47715__SBML_DOT^SBML_DOT__peg_._805 or 47715__SBML_DOT^SBML_DOT__peg_._905 or 47715__SBML_DOT^SBML_DOT__peg_._906) | -
melibiose transport in via symport | H+ [extracellular] + Melibiose [extracellular] ⇌ H+ [cytosol] + Melibiose [cytosol] | several | - | 47715__SBML_DOT^SBML_DOT__peg_._1607 | -
ethanesulfonate transport via ABC system | H2O [cytosol] + ATP [cytosol] + ethanesulfonate [extracellular] → ADP [cytosol] + Phosphate [cytosol] + H+ [cytosol] + ethanesulfonate [cytosol] | several | - | 47715__SBML_DOT^SBML_DOT__peg_._2836 | -
ATP phosphohydrolase (taurine-importing) | H2O [cytosol] + ATP [cytosol] + Taurine [extracellular] → ADP [cytosol] + Phosphate [cytosol] + H+ [cytosol] + Taurine [cytosol] | several | 3.6.3.36, 3.A.1.17.- | 47715__SBML_DOT^SBML_DOT__peg_._2836 or 47715__SBML_DOT^SBML_DOT__peg_._2623 | -
Gly-Phe ABC transporters | H2O [cytosol] + ATP [cytosol] + Gly-Phe [extracellular] → ADP [cytosol] + Phosphate [cytosol] + H+ [cytosol] + Gly-Phe [cytosol] | several | 3.A.1.5.- | (47715__SBML_DOT^SBML_DOT__peg_._2751 or 47715__SBML_DOT^SBML_DOT__peg_._618 or 47715__SBML_DOT^SBML_DOT__peg_._901) or (47715__SBML_DOT^SBML_DOT__peg_._2754 or 47715__SBML_DOT^SBML_DOT__peg_._616 or 47715__SBML_DOT^SBML_DOT__peg_._903) or (47715__SBML_DOT^SBML_DOT__peg_._2752 or 47715__SBML_DOT^SBML_DOT__peg_._619 or 47715__SBML_DOT^SBML_DOT__peg_._902) or (47715__SBML_DOT^SBML_DOT__peg_._1358 or 47715__SBML_DOT^SBML_DOT__peg_._2249 or 47715__SBML_DOT^SBML_DOT__peg_._2659 or 47715__SBML_DOT^SBML_DOT__peg_._614 or 47715__SBML_DOT^SBML_DOT__peg_._804 or 47715__SBML_DOT^SBML_DOT__peg_._805 or 47715__SBML_DOT^SBML_DOT__peg_._905 or 47715__SBML_DOT^SBML_DOT__peg_._906) | -
D-serine transport via proton symport | H+ [extracellular] + D-Serine [extracellular] ⇌ H+ [cytosol] + D-Serine [cytosol] | several | 2.A.3.1.- | 47715__SBML_DOT^SBML_DOT__peg_._2178 | -
SERt2 | L-Serine [extracellular] + H+ [extracellular] ⇌ L-Serine [cytosol] + H+ [cytosol] | several | 2.A.42.-.- | 47715__SBML_DOT^SBML_DOT__peg_._2178 | -
D-xylose transport in via proton symport | H+ [extracellular] + Xylose [extracellular] ⇌ H+ [cytosol] + Xylose [cytosol] | several | - | 47715__SBML_DOT^SBML_DOT__peg_._2411 | -
D-methionine transport via ABC system | H2O [cytosol] + ATP [cytosol] + D-Methionine [extracellular] → ADP [cytosol] + Phosphate [cytosol] + H+ [cytosol] + D-Methionine [cytosol] | several | 7.4.2.j | (47715__SBML_DOT^SBML_DOT__peg_._193 or 47715__SBML_DOT^SBML_DOT__peg_._1943 or 47715__SBML_DOT^SBML_DOT__peg_._2127) and 47715__SBML_DOT^SBML_DOT__peg_._1941 | -
Butyro-betaine ABC transport | H2O [cytosol] + ATP [cytosol] + Butyro-betaine [extracellular] → ADP [cytosol] + Phosphate [cytosol] + H+ [cytosol] + Butyro-betaine [cytosol] | several | - | (47715__SBML_DOT^SBML_DOT__peg_._1031 or 47715__SBML_DOT^SBML_DOT__peg_._2816) and (47715__SBML_DOT^SBML_DOT__peg_._1032 or 47715__SBML_DOT^SBML_DOT__peg_._2815) and (47715__SBML_DOT^SBML_DOT__peg_._1033 or 47715__SBML_DOT^SBML_DOT__peg_._2815) | -
Gly-Cys ABC transporters | H2O [cytosol] + ATP [cytosol] + Gly-Cys [extracellular] → ADP [cytosol] + Phosphate [cytosol] + H+ [cytosol] + Gly-Cys [cytosol] | several | 3.A.1.5.- | (47715__SBML_DOT^SBML_DOT__peg_._2751 or 47715__SBML_DOT^SBML_DOT__peg_._618 or 47715__SBML_DOT^SBML_DOT__peg_._901) or (47715__SBML_DOT^SBML_DOT__peg_._2754 or 47715__SBML_DOT^SBML_DOT__peg_._616 or 47715__SBML_DOT^SBML_DOT__peg_._903) or (47715__SBML_DOT^SBML_DOT__peg_._2752 or 47715__SBML_DOT^SBML_DOT__peg_._619 or 47715__SBML_DOT^SBML_DOT__peg_._902) or (47715__SBML_DOT^SBML_DOT__peg_._1358 or 47715__SBML_DOT^SBML_DOT__peg_._2249 or 47715__SBML_DOT^SBML_DOT__peg_._2659 or 47715__SBML_DOT^SBML_DOT__peg_._614 or 47715__SBML_DOT^SBML_DOT__peg_._804 or 47715__SBML_DOT^SBML_DOT__peg_._805 or 47715__SBML_DOT^SBML_DOT__peg_._905 or 47715__SBML_DOT^SBML_DOT__peg_._906) | -
Xanthine ion-coupled transport | H+ [extracellular] + XAN [extracellular] ⇌ H+ [cytosol] + XAN [cytosol] | several | 2.A.40.-.- | 47715__SBML_DOT^SBML_DOT__peg_._1518 | -
oligopeptide-transporting ATPase | H2O [cytosol] + ATP [cytosol] + Gly-Gln [extracellular] → ADP [cytosol] + Phosphate [cytosol] + H+ [cytosol] + Gly-Gln [cytosol] | several | 3.6.3.23, 3.A.1.5.- | (47715__SBML_DOT^SBML_DOT__peg_._2751 or 47715__SBML_DOT^SBML_DOT__peg_._618 or 47715__SBML_DOT^SBML_DOT__peg_._901) or (47715__SBML_DOT^SBML_DOT__peg_._2754 or 47715__SBML_DOT^SBML_DOT__peg_._616 or 47715__SBML_DOT^SBML_DOT__peg_._903) or (47715__SBML_DOT^SBML_DOT__peg_._2752 or 47715__SBML_DOT^SBML_DOT__peg_._619 or 47715__SBML_DOT^SBML_DOT__peg_._902) or (47715__SBML_DOT^SBML_DOT__peg_._1358 or 47715__SBML_DOT^SBML_DOT__peg_._2249 or 47715__SBML_DOT^SBML_DOT__peg_._2659 or 47715__SBML_DOT^SBML_DOT__peg_._614 or 47715__SBML_DOT^SBML_DOT__peg_._804 or 47715__SBML_DOT^SBML_DOT__peg_._805 or 47715__SBML_DOT^SBML_DOT__peg_._905 or 47715__SBML_DOT^SBML_DOT__peg_._906) | -
riboflavin transport in via proton symport | H+ [extracellular] + Riboflavin [extracellular] ⇌ H+ [cytosol] + Riboflavin [cytosol] | several | - | 47715__SBML_DOT^SBML_DOT__peg_._312 | -

Subsystem: Transport